One subsystem of 999420.3 (emmamglass/ProbioticsAndWomensHealth), a genome-scale metabolic model of Parabacteroides merdae CL03T12C32: 19 reactions and 20 genes.
The model file names no subsystems; reactions are grouped by the subsystem or pathway that their identifiers have in BiGG, VMH, KEGG or MetaCyc, so a group may be only a fragment of its pathway.
Gene identifiers with a prefix, such as parc:CI960_21085, appear to be sequence matches in KEGG and can belong to other species.

1. 2-Deoxy-D-Ribose-5-Phosphate Acetaldehyde-Lyase (D-Glyceraldehyde-3-Phosphate-Forming), EC 4.1.2.4
   deoxyribose-5-phosphate <=> Acetaldehyde + Glyceraldehyde3-phosphate  (cytosol)
   Genes: parc:CI960_21085

2. Transketolase, EC 2.2.1.1
   D-Xylulose5-phosphate + alpha-D-Ribose 5-phosphate <=> Sedoheptulose7-phosphate + Glyceraldehyde3-phosphate  (cytosol)
   Genes: pdi:BDI_1668

3. D-Fructose 6-phosphate:D-glyceraldehyde-3-phosphate glycolaldehyde transferase, EC 2.2.1.1
   D-Xylulose5-phosphate + D-Erythrose4-phosphate <=> Glyceraldehyde3-phosphate + 6-O-phosphonato-beta-D-fructofuranose  (cytosol)
   Genes: pdi:BDI_1668

4. 2-Dehydro-3-Deoxy-D-Gluconate-6-Phosphate D-Glyceraldehyde-3-Phosphate-Lyase, EC 4.1.2.-, 4.1.2.14
   2-Keto-3-deoxy-6-phosphogluconate <=> Pyruvate + Glyceraldehyde3-phosphate  (cytosol)
   Genes: parc:CI960_22185

5. TRANSALDOL-RXN, EC 2.2.1.2
   Glyceraldehyde3-phosphate + Sedoheptulose7-phosphate <=> D-Erythrose4-phosphate + 6-O-phosphonato-beta-D-fructofuranose  (cytosol)

6. Ribokinase, EC 2.7.1.15
   D-Ribose + ATP <=> ribose-5-phosphate + ADP + H+  (cytosol)
   Genes: pdi:BDI_1657

7. 5-phosphoribose isomerase, EC 5.3.1.6
   ribose-5-phosphate <=> D-Ribulose5-phosphate  (cytosol)
   Genes: pdi:BDI_1669

8. Erythrose-4-Phosphate Epimerase, EC 5.1.3.1
   D-Ribulose5-phosphate <=> D-Xylulose5-phosphate  (cytosol)
   Genes: parc:CI960_06155

9. Phosphogluconate Dehydrogenase (Decarboxylating), EC 1.1.1.351, 1.1.1.44
   NADP + 6-Phospho-D-gluconate <=> NADPH + CO2 + D-Ribulose5-phosphate  (cytosol)
   Genes: snu:SPNA45_01674 or parc:CI960_07180

10. 5-phosphoribose pyrophosphorylase, EC 2.7.6.1
   ATP + ribose-5-phosphate <=> AMP + H+ + PRPP  (cytosol)
   Genes: pdi:BDI_3777

11. Deoxyribokinase, EC 2.7.1.15
   ADP + H+ + deoxyribose-5-phosphate <=> Thyminose + ATP  (cytosol)
   Genes: pdi:BDI_1657

12. D-glucose:ubiquinone oxidoreductase, EC 1.1.5.2
   Q + ALPHA-D-GLUCOSE <=> Gluconolactone + QH2  (cytosol)
   Genes: rhoz:GXP67_09795

13. beta-D-Glucose:NADP+ 1-oxoreductase, EC 1.1.1.119, 1.1.1.47
   NADP + beta-D-Glucose <=> NADPH + H+ + Gluconolactone  (cytosol)
   Genes: hlm:DV707_14875

14. beta-D-Glucose:NAD+ 1-oxoreductase, EC 1.1.1.118, 1.1.1.47
   NAD + beta-D-Glucose <=> NADH + H+ + Gluconolactone  (cytosol)
   Genes: hlm:DV707_14875

15. 6-phosphoglucose dehydrogenase, EC 1.1.1.49
   NADP + beta-D-Glucose 6-phosphate <=> NADPH + H+ + 6-phospho-D-glucono-1-5-lactone  (cytosol)
   Genes: parc:CI960_07185

16. 6-Phosphogluconolactonase, EC 3.1.1.31
   6-phospho-D-glucono-1-5-lactone + H2O <=> 6-Phospho-D-gluconate + H+  (cytosol)
   Genes: parc:CI960_07190 or bfs:BF9343_0994 or scc:Spico_0154

17. ATP:(R)-glycerate 2-phosphotransferase, EC 2.7.1.-, 2.7.1.165, 2.7.1.31
   Glycerate + ATP <=> ADP + H+ + 2-Phospho-D-glycerate  (cytosol)
   Genes: caer:CSV91_07250 or bvu:BVU_1607

18. Phosphoglucomutase, EC 5.4.2.2, 5.4.2.7
   Ribose 1-phosphate <=> alpha-D-Ribose 5-phosphate  (cytosol)
   Genes: salx:SALLE_v1c03860 or parc:CI960_16915

19. ATP:2-dehydro-3-deoxy-D-gluconate 6-phosphotransferase, EC 2.7.1.45
   ATP + 2-keto-3-deoxygluconate <=> 2-Dehydro-3-deoxy-D-galactonate 6-phosphate + ADP + H+  (cytosol)
   Genes: parc:CI960_22190

Subsystem: Pentose phosphate pathway